Fructose and mannose metabolism in Listeria monocytogenes serotype 4b (strain F2365)
Subsystem of Path2Models BMID000000140507, a genome-scale metabolic model of Listeria monocytogenes serotype 4b (strain F2365). It holds 20 reactions and 44 genes.
The model assigns no subsystems; reactions are grouped by the KEGG pathway of their KEGG reaction, so a group may be only a fragment of its pathway. Arrows are two-way because the pipeline did not curate directions.

1. D-fructose-1,6-bisphosphate D-glyceraldehyde-3-phosphate-lyase (glycerone-phosphate-forming), EC 4.1.2.13
   D-fructofuranose 1,6-bisphosphate(4-) <-> D-glyceraldehyde 3-phosphate + glycerone phosphate  (intracellular)
   Genes: LMOf2365_0379 or LMOf2365_2167 or LMOf2365_2168
   KEGG R01068, R01070

2. D-glyceraldehyde-3-phosphate aldose-ketose-isomerase, EC 5.3.1.1
   glycerone phosphate <-> D-glyceraldehyde 3-phosphate  (intracellular)
   Genes: LMOf2365_0366 or LMOf2365_2430
   KEGG R01015

3. D-Fructose 1-phosphate D-glyceraldehyde-3-phosphate-lyase, EC 4.1.2.13
   D-glyceraldehyde + glycerone phosphate <-> D-fructofuranose 1-phosphate(2-)  (intracellular)
   Genes: LMOf2365_0379 or LMOf2365_2167 or LMOf2365_2168
   KEGG R02568

4. Protein-N(pai)-phosphohistidine:sugar N(pai)-phosphotransferase, EC 2.7.1.69
   2 H(+) + Protein histidine + D-fructofuranose 1-phosphate(2-) <-> beta-D-fructofuranose + Protein N(pi)-phospho-L-histidine  (intracellular)
   Genes: LMOf2365_0442 or LMOf2365_0443 or LMOf2365_0444 or LMOf2365_0660 or LMOf2365_2305 or LMOf2365_2720
   KEGG R03232

5. Protein-N(pai)-phosphohistidine:sugar N(pai)-phosphotransferase, EC 2.7.1.69
   2 H(+) + Protein histidine + D-sorbitol-6-phosphate <-> D-mannitol + Protein N(pi)-phospho-L-histidine  (intracellular)
   Genes: LMOf2365_2623 or LMOf2365_2785 or LMOf2365_2787
   KEGG R02704

6. Protein-N(pai)-phosphohistidine:sugar N(pai)-phosphotransferase, EC 2.7.1.69
   2 H(+) + D-mannopyranose 6-phosphate(2-) + Protein histidine <-> D-mannopyranose + Protein N(pi)-phospho-L-histidine  (intracellular)
   Genes: LMOf2365_0024 or LMOf2365_0025 or LMOf2365_0026 or LMOf2365_0027 or LMOf2365_0113 or LMOf2365_0114 or LMOf2365_0115 or LMOf2365_0798 or LMOf2365_0799 or LMOf2365_2020 or LMOf2365_2023 or LMOf2365_2024 or LMOf2365_2025
   KEGG R02630

7. Protein-N(pai)-phosphohistidine:sugar N(pai)-phosphotransferase, EC 2.7.1.69
   2 H(+) + D-glucitol 6-phosphate + Protein histidine <-> D-glucitol + Protein N(pi)-phospho-L-histidine  (intracellular)
   Genes: LMOf2365_0571 or LMOf2365_0572 or LMOf2365_0573
   KEGG R05820

8. D-Glucitol:NAD+ 2-oxidoreductase, EC 1.1.1.12, 1.1.1.14, 1.1.1.15, 1.1.1.9
   H(+) + NADH(2-) + beta-D-fructofuranose <-> D-glucitol + NAD(+)  (intracellular)
   Genes: LMOf2365_0535 or LMOf2365_2643 or LMOf2365_2644
   KEGG R00875

9. ATP:D-mannose 6-phosphotransferase, EC 2.7.1.1, 2.7.1.7
   H(+) + D-mannopyranose 6-phosphate(2-) + ADP <-> D-mannopyranose + ATP  (intracellular)
   Genes: LMOf2365_0024 or LMOf2365_0025 or LMOf2365_0026 or LMOf2365_0027 or LMOf2365_0113 or LMOf2365_0114 or LMOf2365_0115 or LMOf2365_0798 or LMOf2365_0799 or LMOf2365_2020 or LMOf2365_2023 or LMOf2365_2024 or LMOf2365_2025
   KEGG R01326

10. ATP:D-fructose 6-phosphotransferase, EC 2.7.1.1, 2.7.1.4
   H(+) + ADP + beta-D-fructofuranose 6-phosphate(2-) <-> beta-D-fructofuranose + ATP  (intracellular)
   Genes: LMOf2365_0829
   KEGG R00760, R00867

11. ATP:D-fructose 1-phosphotransferase, EC 2.7.1.3
   H(+) + ADP + D-fructofuranose 1-phosphate(2-) <-> beta-D-fructofuranose + ATP  (intracellular)
   Genes: LMOf2365_0442 or LMOf2365_0443 or LMOf2365_0444 or LMOf2365_0660 or LMOf2365_2305 or LMOf2365_2720
   KEGG R00866

12. ATP:D-fructose-1-phosphate 6-phosphotransferase, EC 2.7.1.56
   H(+) + D-fructofuranose 1,6-bisphosphate(4-) + ADP <-> ATP + D-fructofuranose 1-phosphate(2-)  (intracellular)
   Genes: LMOf2365_2127 or LMOf2365_2306
   KEGG R02071

13. L-Rhamnulose-1-phosphate lactaldehyde-lyase, EC 4.1.2.19
   (S)-lactaldehyde + glycerone phosphate <-> L-rhamnulose 1-phosphate(2-)  (intracellular)
   Genes: LMOf2365_2837
   KEGG R02263

14. ATP:L-rhamnulose 1-phosphotransferase, EC 2.7.1.5
   H(+) + L-rhamnulose 1-phosphate(2-) + ADP <-> L-rhamnulose + ATP  (intracellular)
   Genes: LMOf2365_2839
   KEGG R03014

15. L-Rhamnose ketol-isomerase, EC 5.3.1.14
   L-rhamnulose <-> L-rhamnopyranose  (intracellular)
   Genes: LMOf2365_2838
   KEGG R02437

16. ATP:D-fructose-6-phosphate 1-phosphotransferase, EC 2.7.1.11
   H(+) + D-fructofuranose 1,6-bisphosphate(4-) + ADP <-> ATP + beta-D-fructofuranose 6-phosphate(2-)  (intracellular)
   Genes: LMOf2365_1593 or LMOf2365_0847
   KEGG R00756, R04779

17. D-Fructose-1,6-bisphosphate 1-phosphohydrolase, EC 3.1.3.11
   H2O + D-fructofuranose 1,6-bisphosphate(4-) <-> beta-D-fructofuranose 6-phosphate(2-) + phosphate  (intracellular)
   Genes: LMOf2365_0847 or LMOf2365_1593
   KEGG R00762, R04780

18. D-mannose-6-phosphate aldose-ketose-isomerase, EC 5.3.1.8
   beta-D-fructofuranose 6-phosphate(2-) <-> D-mannopyranose 6-phosphate(2-)  (intracellular)
   Genes: LMOf2365_2143
   KEGG R00772, R01819

19. D-mannose 6-phosphate 1,6-phosphomutase, EC 5.4.2.8
   alpha-D-mannose 1-phosphate(2-) <-> D-mannopyranose 6-phosphate(2-)  (intracellular)
   Genes: LMOf2365_0882 or LMOf2365_1901
   KEGG R01818

20. diphosphate:D-fructose-6-phosphate 1-phosphotransferase, EC 2.7.1.90
   H(+) + D-fructofuranose 1,6-bisphosphate(4-) + phosphate <-> diphosphate(3-) + beta-D-fructofuranose 6-phosphate(2-)  (intracellular)
   Genes: LMOf2365_0847 or LMOf2365_1593
   KEGG R00764, R02073

Genes: LMOf2365_0379, LMOf2365_2167, LMOf2365_2168, LMOf2365_0366, LMOf2365_2430, LMOf2365_1593, LMOf2365_0847, LMOf2365_0442, LMOf2365_0443, LMOf2365_0444, LMOf2365_0660, LMOf2365_2305, LMOf2365_2720, LMOf2365_0535, LMOf2365_2643, LMOf2365_2644, LMOf2365_2623, LMOf2365_2785, LMOf2365_2787, LMOf2365_0024, LMOf2365_0025, LMOf2365_0026, LMOf2365_0027, LMOf2365_0113, LMOf2365_0114, LMOf2365_0115, LMOf2365_0798, LMOf2365_0799, LMOf2365_2020, LMOf2365_2023, LMOf2365_2024, LMOf2365_2025, LMOf2365_0829, LMOf2365_2143, LMOf2365_0882, LMOf2365_1901, LMOf2365_0571, LMOf2365_0572, LMOf2365_0573, LMOf2365_2127, LMOf2365_2306, LMOf2365_2838, LMOf2365_2839, LMOf2365_2837